Phosphatidylethanolamine Biosynthesis PE(22:0/22:4(7Z,10Z,13Z,16Z)) (SMP0015658, PW016530)

Organism: Homo sapiens
Category: Metabolite Pathway / Metabolic

Summary
Phosphatidylethanolamines (PE) are a class of phospholipids that incorporate a phosphoric acid headgroup into a diacylglycerol backbone. They are the second most abundant phospholipid in eukaryotic cell membranes, and contrary to phosphatidylcholine, it is concentrated with phosphatidylserine in the cell membrane's inner leaflet. In Homo sapiens, there exist two phosphatidylethanolamine biosynthesis pathways. In the visualization, all enzymes that are dark green in colour are membrane-localized. The first pathway synthesizes phosphatidylethanolamine from ethanolamine via the Kennedy pathway. First, the cytosol-localized enzyme choline/ethanolamine kinase catalyzes the conversion of choline into phosphocholine. Second, choline-phosphate cytidylyltransferase, localized to the endoplasmic reticulum membrane, catalyzes the conversion of phosphocholine to CDP-choline. Last, choline/ethanolaminephosphotransferase catalyzes phosphatidylcholine biosynthesis from CDP-choline. It requires either magnesium or manganese ions as cofactors. Phosphatidylethanolamine is also synthesized from phosphatidylserine at the mitochondrial inner membrane by phosphatidylserine decarboxylase. Phosphatidylserine, itself, is synthesized using a base-exchange reaction with phosphatidylcholine. This reaction is catalyzed by phosphatidylserine synthase which is located in the endoplasmic reticulum membrane.

Proteins
Phosphatidylserine synthase 1 (PTDSS1, P48651); Phosphatidylserine decarboxylase proenzyme (PISD, Q9UG56); Ethanolamine-phosphate cytidylyltransferase (PCYT2, Q99447); Choline/ethanolaminephosphotransferase 1 (CEPT1, Q9Y6K0); Choline kinase alpha (CHKA, P35790)

Metabolites
Adenosine diphosphate; Adenosine triphosphate; CDP-Ethanolamine; Carbon dioxide; Choline; Cytidine monophosphate; Cytidine triphosphate; DG(22:0/22:4(7Z,10Z,13Z,16Z)/0:0); Ethanolamine; Hydrogen Ion; L-Serine; O-Phosphoethanolamine; PC(22:0/22:4(7Z,10Z,13Z,16Z)); PE(22:0/22:4(7Z,10Z,13Z,16Z)); PS(22:0/22:4(7Z,10Z,13Z,16Z)); Pyrophosphate

Steps
1. PC(22:0/22:4(7Z,10Z,13Z,16Z)) + L-Serine => PS(22:0/22:4(7Z,10Z,13Z,16Z)) + Choline; catalyst: Phosphatidylserine synthase 1 (PTDSS1); EC 2.7.8.-
2. PS(22:0/22:4(7Z,10Z,13Z,16Z)) => PE(22:0/22:4(7Z,10Z,13Z,16Z)) + Carbon dioxide; catalyst: Phosphatidylserine decarboxylase proenzyme (PISD)
3. Ethanolamine + Adenosine triphosphate => Adenosine diphosphate + Hydrogen Ion + O-Phosphoethanolamine; catalyst: Choline kinase alpha (CHKA); EC 2.7.1.82
4. Cytidine triphosphate + O-Phosphoethanolamine => CDP-Ethanolamine + Pyrophosphate; catalyst: Ethanolamine-phosphate cytidylyltransferase (PCYT2); EC 2.7.7.14
5. DG(22:0/22:4(7Z,10Z,13Z,16Z)/0:0) + CDP-Ethanolamine => Cytidine monophosphate + PE(22:0/22:4(7Z,10Z,13Z,16Z)); catalyst: Choline/ethanolaminephosphotransferase 1 (CEPT1)

Linked pathways
Phosphatidylcholine Biosynthesis via PC(22:0/22:4(7Z,10Z,13Z,16Z))

References
PMID 22791820, PMID 10893425, PMID 19915674, PMID 1618328, PMID 16554811, PMID 15489334, PMID 9083101, PMID 14702039